A KEGG organism pathway
Organism: Mycoplasmoides gallisepticum WI01_2001.043-13-2P (Prokaryotes > Bacteria > Mycoplasmatota > Mycoplasmoides)
Projected from a reference pathway through KEGG orthologs, so not all of it need apply to this organism.

[Genes]
- atpA (HFMG01WIA_2253): ATP synthase F1 subunit alpha [K02111; EC 7.1.2.2, 7.2.2.1]
- aptA (HFMG01WIA_4914): F0F1 ATP synthase subunit alpha [K02111; EC 7.1.2.2, 7.2.2.1]
- atpD (HFMG01WIA_2271): ATP synthase F1 subunit beta [K02112; EC 7.1.2.2, 7.2.2.1]
- atpD (HFMG01WIA_5314): F0F1 ATP synthase subunit beta domain protein [K02112; EC 7.1.2.2, 7.2.2.1]
- atpG (HFMG01WIA_2262): ATP synthase F1 gamma chain [K02115]
- atpH (HFMG01WIA_2248): ATP synthase F1 delta chain [K02113]
- atpB (HFMG01WIA_2236): ATP synthase F0 a chain [K02108]
- atpF (HFMG01WIA_2244): ATP synthase B chain [K02109]
- atpE (HFMG01WIA_2243): ATP synthase C chain [K02110]
- ppa (HFMG01WIA_2082): Inorganic pyrophosphatase [K01507; EC 3.6.1.1]

The pathway described above: Oxidative phosphorylation - Mycoplasmoides gallisepticum WI01_2001.043-13-2P
KEGG pathway mgw00190
Class: Metabolism > Energy metabolism

[Modules complete in this genome]
- F-type ATPase, prokaryotes and chloroplasts (M00157)
